1314884.3 (emmamglass/ProbioticsAndWomensHealth): Glycolysis / Gluconeogenesis
Organism: Lactobacillus acidophilus La-14
24 reactions and 46 genes.
The model file names no subsystems; reactions are grouped by the subsystem or pathway that their identifiers have in BiGG, VMH, KEGG or MetaCyc, so a group may be only a fragment of its pathway.
Gene identifiers with a prefix, such as lac:LBA0687, appear to be sequence matches in KEGG and can belong to other species.

1. Phosphoglucomutase, EC 5.4.2.2, 5.4.2.5
   Glucose-1-phosphate <=> D-glucose-6-phosphate  (cytosol)
   Genes: lac:LBA0687 or scou:SCORR_v1c07590

2. Glucose-6-Phosphate Isomerase, EC 5.1.3.15, 5.3.1.9
   D-glucose-6-phosphate <=> beta-D-Glucose 6-phosphate  (cytosol)
   Genes: lac:LBA0752

3. Salicin 6-phosphate glucohydrolase, EC 3.2.1.86
   Salicin-6P + H2O <=> Saligenin + beta-D-Glucose 6-phosphate  (cytosol)
   Genes: lac:LBA0726 or lac:LBA0225 or lac:LBA1366 or lac:LBA0885 or lac:LBA0874 or lac:LBA1574 or lac:LBA0881 or lac:LBA1706

4. Arbutin 6-phosphate glucohydrolase, EC 3.2.1.86
   Arbutin-6P + H2O <=> Quinol + beta-D-Glucose 6-phosphate  (cytosol)
   Genes: lac:LBA0726 or lac:LBA0225 or lac:LBA1366 or lac:LBA0885 or lac:LBA0874 or lac:LBA1574 or lac:LBA0881 or lac:LBA1706

5. Glucokinase, EC 2.7.1.1, 2.7.1.2
   ATP + beta-D-Glucose <=> ADP + H+ + beta-D-Glucose 6-phosphate  (cytosol)
   Genes: ljo:LJ_0195 or pand:DRB87_05290 or vir:X953_16680 or hht:F506_07180 or azr:CJ010_12065 or pnr:AT302_01195 or lay:LAB52_04435

6. Glucose-6-Phosphate Isomerase, EC 5.3.1.9
   beta-D-Glucose 6-phosphate <=> D-fructose-6-phosphate  (cytosol)
   Genes: lac:LBA0752

7. Protein-N(pai)-phosphohistidine:sugar N(pai)-phosphotransferase, EC 2.7.1.69
   Salicin + Protein N-pros-phosphohistidine <=> Salicin-6P + Protein histidine  (cytosol)
   Genes: skl:C7J89_08680 or lac:LBA0609

8. Protein-N(pai)-phosphohistidine:sugar N(pai)-phosphotransferase, EC 2.7.1.69
   ALPHA-D-GLUCOSE + Protein N-pros-phosphohistidine <=> 6-O-phosphonato-alpha-D-glucopyranose + Protein histidine  (cytosol)
   Genes: skl:C7J89_08680 or lad:LA14_1568 or lac:LBA0609

9. Protein-N(pai)-phosphohistidine:sugar N(pai)-phosphotransferase, EC 2.7.1.69
   Ursin + Protein N-pros-phosphohistidine <=> Arbutin-6P + Protein histidine  (cytosol)
   Genes: skl:C7J89_08680 or lac:LBA0609

10. ATP:alpha-D-glucose 6-phosphotransferase, EC 2.7.1.1, 2.7.1.2
   ATP + ALPHA-D-GLUCOSE <=> ADP + H+ + 6-O-phosphonato-alpha-D-glucopyranose  (cytosol)
   Genes: ljo:LJ_0195 or pand:DRB87_05290 or vir:X953_16680 or hht:F506_07180 or azr:CJ010_12065 or pnr:AT302_01195 or lay:LAB52_04435

11. RXN-6182, EC 5.3.1.9
   6-O-phosphonato-alpha-D-glucopyranose <=> 6-O-phosphonato-beta-D-fructofuranose  (cytosol)
   Genes: lac:LBA0752

12. 6-phosphofructokinase, EC 2.7.1.11
   ATP + 6-O-phosphonato-beta-D-fructofuranose <=> ADP + H+ + 1,6-di-O-phosphonato-beta-D-fructofuranose  (cytosol)
   Genes: lac:LBA0956

13. 1,6-Diphosphofructose aldolase, EC 4.1.2.13
   1,6-di-O-phosphonato-beta-D-fructofuranose <=> Glycerone-phosphate + Glyceraldehyde3-phosphate  (cytosol)
   Genes: lac:LBA1599

14. Triosephosphate Isomerase, EC 5.3.1.1
   Glyceraldehyde3-phosphate <=> Glycerone-phosphate  (cytosol)
   Genes: lac:LBA0700

15. 3-phosphoglyceraldehyde dehydrogenase, EC 1.2.1.12, 1.2.1.59
   NAD + Phosphate + Glyceraldehyde3-phosphate <=> NADH + H+ + 1,3-Bisphospho-D-glycerate  (cytosol)
   Genes: lac:LBA0698

16. 3-PGK, EC 2.7.2.3
   3-Phosphoglycerate + ATP <=> 1,3-Bisphospho-D-glycerate + ADP  (cytosol)
   Genes: lac:LBA0699

17. Aldose 1-epimerase, EC 5.1.3.3
   D-Glucose <=> beta-D-Glucose  (cytosol)
   Genes: synp:Syn7502_02178 or lgl:AO203_01990 or lac:LBA1457

18. Alpha-D-Glucose-1-Phosphate Phosphohydrolase, EC 3.1.3.10
   H2O + Glucose-1-phosphate => Phosphate + ALPHA-D-GLUCOSE  (cytosol)
   Genes: hpk:Hprae_0488

19. 2-Phospho-D-glycerate 2,3-phosphomutase, EC 5.4.2.1, 5.4.2.11, 5.4.2.12
   3-Phosphoglycerate <=> 2-Phospho-D-glycerate  (cytosol)
   Genes: strs:SSAL8618_05235 or seqi:A6J79_07920 or cjt:EG359_03010 or lac:LBA1065 or ssah:HSISS4_00897 or tig:THII_3736 or lac:LBA0185 or lac:LBA0341

20. 14-3-2-protein, EC 4.2.1.11
   2-Phospho-D-glycerate <=> H2O + Phosphoenolpyruvate  (cytosol)
   Genes: lac:LBA0889

21. ATP:pyruvate 2-O-phosphotransferase, EC 2.7.1.40
   ADP + Phosphoenolpyruvate + H+ <=> ATP + Pyruvate  (cytosol)
   Genes: lac:LBA0957

22. (S)-Lactate:NAD+ oxidoreductase, EC 1.1.1.27
   L-Lactate + NAD <=> NADH + Pyruvate + H+  (cytosol)
   Genes: lac:LBA0910 or lac:LBA1516 or lac:LBA0271

23. ATP:oxaloacetate carboxy-lyase (transphosphorylating), EC 4.1.1.49
   ATP + Oxaloacetate <=> ADP + CO2 + Phosphoenolpyruvate  (cytosol)
   Genes: lac:LBA0466

24. ALCOHOL-DEHYDROG-RXN, EC 1.1.1.1, 1.1.1.71
   Ethanol + NAD <=> NADH + H+ + Acetaldehyde  (cytosol)
   Genes: lac:LBA0461 or spei:EHW89_08225